One subsystem of AGORA2 Campylobacter coli 67 8, a genome-scale metabolic model of Campylobacter coli 67 8, version 2.01: 129 reactions and 101 genes.

reaction | equation | compartment | EC | gene rule | PMID
Demand for ATP, Cytosolic | ATP + H2O => ADP + H+ + phosphate | cytosol | - | - | -
DNA replication | => DNA replication | cytosol | - | CCO7_RS06910 and (CCO7_RS01835 or WP_002824000.1) and CCO7_RS03875 and unknown gene and (CCO7_RS06475 or CCO7_RS01035 or CCO7_RS00340 or WP_002780252.1 or WP_002815278.1 or FOC43_RS08750 [WP_002779803.1]) and unknown gene and (CCO7_RS01045 or WP_004293215.1 or CCO7_RS01330 or WP_002824098.1 or CCO7_RS00190 or WP_002824061.1) and unknown genes and CCO7_RS00810 and CCO7_RS05360 and unknown genes and CCO7_RS07600 and unknown gene and (CCO7_RS07355 or WP_002823480.1) and unknown genes and WP_002791653.1 and CCO7_RS07595 and (CCO7_RS07605 or WP_002799925.1) | -
Protein biosynthesis | => Protein biosynthesis | cytosol | - | CCO7_RS06975 and CCO7_RS04495 and CCO7_RS03395 and CCO7_RS05240 and CCO7_RS04310 and CCO7_RS04830 and CCO7_RS02420 and CCO7_RS05510 and CCO7_RS07410 and CCO7_RS07375 and CCO7_RS07380 and CCO7_RS05840 and CCO7_RS03530 and CCO7_RS07725 and unknown gene and (fmt [WP_002779405.1] or CCO7_RS07245) and CCO7_RS07400 and CCO7_RS07445 and CCO7_RS07425 and CCO7_RS05210 and CCO7_RS03695 and CCO7_RS05765 and CCO7_RS06480 and CCO7_RS03245 and CCO7_RS04785 and CCO7_RS06470 and CCO7_RS04585 and CCO7_RS04590 and CCO7_RS04245 and CCO7_RS07450 and CCO7_RS07405 and CCO7_RS04345 and CCO7_RS04835 and CCO7_RS07415 and CCO7_RS06430 and CCO7_RS01580 and CCO7_RS04320 and CCO7_RS04580 and CCO7_RS04595 and CCO7_RS04315 and CCO7_RS07390 and unknown gene and CCO7_RS05190 and unknown gene and CCO7_RS07395 and CCO7_RS07430 and unknown gene and CCO7_RS07455 and CCO7_RS07460 and CCO7_RS06575 and CCO7_RS03485 and CCO7_RS07385 and unknown gene and CCO7_RS05415 and CCO7_RS04770 and CCO7_RS04925 and CCO7_RS06425 and CCO7_RS01685 and unknown genes and CCO7_RS04570 and unknown gene and CCO7_RS07420 and CCO7_RS07370 and CCO7_RS04240 and unknown gene and CCO7_RS07435 and CCO7_RS00630 and CCO7_RS07440 and unknown gene and CCO7_RS07720 and CCO7_RS03355 and CCO7_RS07465 and CCO7_RS03350 and CCO7_RS04170 and CCO7_RS03135 | -
RNA transcription | => RNA transcription | cytosol | - | (CCO7_RS01315 or WP_002781955.1) and CCO7_RS03415 and CCO7_RS05750 and unknown gene and CCO7_RS03745 and unknown gene and CCO7_RS04300 and unknown gene and CCO7_RS04305 and CCO7_RS05195 and unknown genes and CCO7_RS04575 | -
Boundary reactions, cytosol, leaves the system: 4-Hydroxy-benzyl alcohol; 5-deoxyribose; 5-Methylthio-D-ribose; glycolaldehyde; KDO(2)-lipid IV(A) with laurate.
Boundary reactions, cytosol, both ways: 4,5-dihydroxy-2,3-pentanedione; Produced biomass.
Boundary reactions, extracellular space, both ways: (S)-propane-1,2-diol; meso-2,6-Diaminoheptanedioate; 4-Aminobenzoate; 4-hydroxybenzoate; 7-Aminoclonazepam; chenodeoxycholate; Acetate; 2-Oxoglutarate; L-alanine; L-alanyl-L-aspartate; L-alanyl-L-glutamine; L-alanyl-L-glutamate; L-alanylglycine; L-alanyl-L-histidine; L-alanyl-L-leucine; L-alanyl-L-threonine; 7-Amino Nitrozepam; L-arginine; L-asparagine; arsenite; arsenate; L-aspartate; Biotin; benzoate; Benzamide; calcium(2+); Cadmium; L-cysteinylglycine; Chloramphenicol; Cholate; Citrate; Chloride; Carbon dioxide; Co2+; Cu2+; L-cysteine; Clonazepam; deoxycholic acid; laurate; glycochenodeoxycholate; Fe2+; Fe3+; Ferrichrome; Folate; L-fucose; Fumarate; D-Galactose; glycolaldehyde; glycocholate; D-glucose; L-glutamine; L-glutamate; Glycine; Glycyl-L-asparagine; Glycyl-L-aspartate; Gly-Cys; Glycyl-L-glutamine; Glycyl-L-glutamate; Glycylleucine; Glycyl-L-methionine; Glycylphenylalanine; Glycylproline; Glycyl-L-tyrosine; proton; Water; Hydrogen sulfide; Hg2+; Hypoxanthine; L-isoleucine; potassium; D-lactate; L-lactate; L-leucine; L-malate; D-Methionine; L-methionine; L-methionyl-L-alanine; L-methionine-R-sulfoxide; L-Methionine Sulfoxide; magnesium; Mn2+; Menaquinone 7; Sodium; Nicotinate; Nicotinamide; Nitrosochloramphenicol; Ammonium; Nitrate; Nitrazepam, Benzalin, Neozepam; O2; oxalate(2-); Lead; L-phenylalanine; Protoheme; hydrogenphosphate; (R)-Pantothenate; Propionate; Diphosphate; L-proline; Pyruvate; Ubiquinone-8; Riboflavin; L-serine; sulfate; Spermidine; Succinate; Taurine; taurocholate; taurochenodeoxycholate; Taurodeoxycholic acid; Thiamin; Thymidine; L-tryptophan; tetradecanoate (n-C14:0); L-tyrosine; Urea; L-valine; Zinc.

Subsystem: Exchange/demand reaction